Triacylglycerol Degradation TG(22:0/18:0/18:1(9Z)) (SMP0013921, PW014785)

Organism: Arabidopsis thaliana
Category: Metabolite Pathway / Metabolic

Description:
In higher plants, the primary seed storage reserve is triacylglycerol rather than carbohydrates. Thus, triacylglycerol degradation is an important pathway from which plants obtain energy for growth. First, triacylglycerol lipase, an enzyme localized to the oil body (storage vacuole) membrane, catalyzes the conversion of a triglyceride into a 1,2-diglyceride. Second, the predicted enzyme diglyceride lipase (coloured orange in the image) is theorized to catalyze the conversion of a 1,2-diglyceride iinto a 2-acylglycerol. Third, a 2-acylglycerol is spontaneously converted into a 1-monoglyceride. Fourth, acylhydrolase catalyzes the conversion of a 1-monoglyceride into glycerol. Fifth, glycerol kinase catalyzes the conversion of glycerol into glycerol 3-phosphate. Sixth, glycerol-3-phosphate dehydrogenase (coloured dark green in the image), localized to the mitochondrial inner membrane, catalyzes the conversion of glycerol 3-phosphate into glycerone phosphate.

Proteins:
glycerol kinase (NHO1, Q9M8L4); acylhydrolase (DSEL, O49523); glycerol 3-phosphate transporter (?, Z0Z000); glycerol-3-phosphate dehydrogenase (SDP6, Q9SS48); diglyceride lipase (?, Z0Z000); triacylglycerol lipase (SDP1, Q9LZA6)

Metabolites:
Adenosine diphosphate; Adenosine triphosphate; Behenic acid; DG(22:0/18:0/0:0); Glycerol; Glycerol 3-phosphate; Glycerone phosphate; Hydrogen Ion; MG(0:0/18:0/0:0); MG(18:0/0:0/0:0); Oleic acid; Stearic acid; TG(22:0/18:0/18:1(9Z)); Water; an electron-transfer quinone; electron-transfer quinol

Steps:
1. Water + TG(22:0/18:0/18:1(9Z)) => Oleic acid + Hydrogen Ion + DG(22:0/18:0/0:0); catalyst: triacylglycerol lipase (SDP1); EC 3.1.1.3
2. Water + DG(22:0/18:0/0:0) => Hydrogen Ion + MG(0:0/18:0/0:0) + Behenic acid; catalyst: diglyceride lipase (?); EC 3.1.1.34/3.1.1.79
3. MG(0:0/18:0/0:0) => MG(18:0/0:0/0:0); spontaneous
4. Water + MG(18:0/0:0/0:0) => Glycerol + Stearic acid + Hydrogen Ion; catalyst: acylhydrolase (DSEL); EC 3.1.1.23
5. Glycerol + Adenosine triphosphate <=> Adenosine diphosphate + Hydrogen Ion + Glycerol 3-phosphate; catalyst: glycerol kinase (NHO1); EC 2.7.1.30
6. Transport: Glycerol 3-phosphate [Cytosol] => Glycerol 3-phosphate [Mitochondrial Inner Membrane]; transporter: glycerol 3-phosphate transporter (?)
7. Glycerol 3-phosphate + an electron-transfer quinone => Glycerone phosphate + electron-transfer quinol; catalyst: glycerol-3-phosphate dehydrogenase (SDP6); EC 1.1.5.3

Linked pathways:
diacylglycerol and triacylglycerol biosynthesis via TG(22:0/18:0/18:1(9Z))

References:
PMID 22303259, PMID 21477884, PMID 14756771, PMID 12586344, PMID 11130712, PMID 27862469, PMID 11130713